Nitrogen metabolism in Escherichia coli str. K-12 substr. MG1655
Subsystem of Published model iJO1366, a genome-scale metabolic model of Escherichia coli str. K-12 substr. MG1655. It holds 15 reactions and 19 genes.
The model file names no subsystems; reactions are grouped by the subsystem or pathway that their identifiers have in BiGG, VMH, KEGG or MetaCyc, so a group may be only a fragment of its pathway.

reaction | equation | compartment | EC | gene rule | PMID
4-(2-Aminoethyl)-1,2-benzenediol:oxygen oxidoreductase(deaminating)(flavin-containing) | Dopamine + H2O + O2 => 3,4-Dihydroxyphenylacetaldehyde + Hydrogen peroxide + Ammonium | periplasm | 1.4.3.21, 1.4.3.4, 1.4.9.2 | tynA | -
allantoinase | Allantoin + H2O => Allantoate + H+ | cytoplasm | 3.5.2.5 | allB | -
Carbamate kinase | ATP + CO2 + Ammonium <=> ADP + Carbamoyl phosphate + 2 H+ | cytoplasm | 2.7.2.2 | ybcF or yahI or yqeA | -
Cyanate aminohydrolase | Cyanate + 3 H+ + Bicarbonate => 2 CO2 + Ammonium | cytoplasm | 4.2.1.104 | cynS | -
NADH:flavorubredoxin oxidoreductase | H+ + NADH + 2 Nitric oxide => H2O + Nitrous oxide + NAD+ | cytoplasm | 1.7.1.14 | norV and norW | -
Nitrate reductase (Ubiquinol-8) | Nitrate [periplasm] + Ubiquinol-8 [cytoplasm] => H2O [periplasm] + Nitrite [periplasm] + Ubiquinone-8 [cytoplasm] | several | - | (napB and napA) and napC and napG and napH | -
nitrite Reductase (Ubiquinole-8, periplasm) | 2 H+ [periplasm] + Nitrite [periplasm] + 3 Ubiquinol-8 [cytoplasm] => 2 H2O [periplasm] + Ammonium [periplasm] + 3 Ubiquinone-8 [cytoplasm] | several | - | nrfA and nrfB and nrfC and nrfD | -
nitrite Reductase (Menaquinole-8, periplasm) | 2 H+ [periplasm] + 3 Menaquinol 8 [cytoplasm] + Nitrite [periplasm] => 2 H2O [periplasm] + 3 Menaquinone 8 [cytoplasm] + Ammonium [periplasm] | several | - | nrfA and nrfB and nrfC and nrfD | -
Nitrate reductase (Menaquinol-8) (periplasm) | Menaquinol 8 [cytoplasm] + Nitrate [periplasm] => H2O [periplasm] + Menaquinone 8 [cytoplasm] + Nitrite [periplasm] | several | 1.7.99.4 | (napB and napA) and napC | -
nitric oxide dioxygenase | NADH + 2 Nitric oxide + 2 O2 => H+ + NAD+ + 2 Nitrate | cytoplasm | 1.14.12.17 | hmp | -
nitric oxide dioxygenase | NADPH + 2 Nitric oxide + 2 O2 => H+ + NADP+ + 2 Nitrate | cytoplasm | 1.14.12.17 | hmp | -
oxamate transcarbamoylase | Oxalureate + Phosphate => Carbamoyl phosphate + Oxamate | cytoplasm | 2.1.3.5 | - | -
Phenethylamine oxidase | H2O + O2 + Phenethylamine => Hydrogen peroxide + Ammonium + Phenylacetaldehyde | periplasm | 1.4.3.21, 1.4.3.22, 1.4.3.4 | tynA | -
Tyramine:oxygen oxidoreductase(deaminating)(flavin-containing) (periplasm) | H2O + O2 + Tyramine => 4-Hydroxyphenylacetaldehyde + Hydrogen peroxide + Ammonium | periplasm | 1.4.3.21, 1.4.3.22, 1.4.3.4 | tynA | -
Ureidoglycolate hydrolase | H2O + 2 H+ + (-)-Ureidoglycolate => CO2 + Glyoxylate + 2 Ammonium | cytoplasm | 3.5.1.116, 3.5.3.19 | allA | -